One subsystem of SRR9206507.asm1 (Gibbons-Lab/2021_microbiome_course_data), a genome-scale metabolic model of an organism or community that the file does not name: 17 reactions and 29 genes.
The model file names no subsystems; reactions are grouped by the subsystem or pathway that their identifiers have in BiGG, VMH, KEGG or MetaCyc, so a group may be only a fragment of its pathway.

1. 3-sulfino-alanine transaminase (irreversible), EC 2.6.1.1
   3-Sulfino-L-alanine + 2-Oxoglutarate + H+ <-> 3-Sulfinopyruvate + L-Glutamate  (cytosol)
   Genes: k141_27_155 or k141_51_6
   MetaNetX MNXR94980

2. Alanyl aminopeptidase (cys-gly), EC 3.4.11.1, 3.4.11.2, 3.4.11.23, 3.4.13.-, 3.4.13.18
   Cys Gly + H2O -> L-Cysteine + Glycine  (cytosol)
   Genes: k141_12_113 or k141_31_74 or k141_73_118 or (k141_18_53 and k141_53_249)
   Rhea 28783, 28784; KEGG R00899; MetaNetX MNXR95828

3. Cysteine Desulfhydrase, EC 4.4.1.1, 4.4.1.28, 4.4.1.8
   L-Cysteine + H2O -> Hydrogen sulfide + Ammonium + Pyruvate  (cytosol)
   Genes: k141_27_46 or k141_2_28 or k141_63_15 or k141_7_4 or k141_8_16
   Rhea 24931, 24932; KEGG R00782; MetaNetX MNXR96994

4. Cysteine synthase, EC 2.5.1.47, 2.5.1.65
   O-Acetyl-L-serine + Hydrogen sulfide -> Acetate + L-Cysteine + H+  (cytosol)
   Genes: k141_1_32 or k141_43_9 or k141_63_15
   Rhea 14829, 14830; KEGG R00897; MetaNetX MNXR97007

5. Cysteine desulfurase
   L-Cysteine <-> L-Alanine + Sulfur  (cytosol)
   Genes: k141_59_71
   MetaNetX MNXR138195

6. Cysteine transaminase, EC 2.6.1.1, 2.6.1.3
   2-Oxoglutarate + L-Cysteine -> L-Glutamate + Mercaptopyruvate  (cytosol)
   Genes: k141_27_155 or k141_51_6 or k141_74_109
   Rhea 17441, 17442; KEGG R00895, R00896; MetaNetX MNXR96990

7. Cysteine synthase, EC 2.5.1.47, 2.5.1.65
   O-Acetyl-L-serine + Hydrogen sulfide -> Acetate + L-Cysteine + H+  (cytosol)
   Genes: k141_1_32
   Rhea 14829, 14830; KEGG R00897; MetaNetX MNXR97007

8. ASPA2
   3-Sulfino-L-alanine + 2-Oxoglutarate + H+ -> 3-Sulfinopyruvate + L-Glutamate  (cytosol)
   Genes: k141_51_6

9. Sulfate adenyltransferase, EC 2.7.7.4
   ATP + GTP + H2O + Sulfate -> Adenosine 5'-phosphosulfate + GDP + Phosphate + Diphosphate  (cytosol)
   Genes: k141_13_74 and k141_13_75
   MetaNetX MNXR104241

10. Adenylyl-sulfate kinase, EC 2.7.1.25
   Adenosine 5'-phosphosulfate + ATP -> ADP + H+ + 3'-Phosphoadenylyl sulfate  (cytosol)
   Genes: k141_13_73 or k141_13_75 or (k141_13_74 and k141_13_75)
   Rhea 24152, 24153; KEGG R00509; MetaNetX MNXR95159

11. Phosphoadenylyl-sulfate reductase (thioredoxin), EC 1.8.4.8
   3'-Phosphoadenylyl sulfate + Reduced thioredoxin -> 2 H+ + Adenosine 3',5'-bisphosphate + Sulfite + Oxidized thioredoxin  (cytosol)
   Genes: k141_11_47 or k141_63_120 or k141_63_218
   KEGG R02021; MetaNetX MNXR102376

12. 3',5'-bisphosphate nucleotidase, EC 3.1.3.7, 3.1.3.97
   H2O + Adenosine 3',5'-bisphosphate -> AMP + Phosphate  (cytosol)
   Genes: k141_13_71
   Rhea 10040, 10041; KEGG R00188; MetaNetX MNXR96321

13. Sulfite reductase (NADPH2), EC 1.8.1.2
   5 H+ + 3 NADPH + Sulfite -> 3 H2O + Hydrogen sulfide + 3 NADP+  (cytosol)
   Genes: k141_31_129 or k141_36_89
   Rhea 13801, 13802; KEGG R00858; MetaNetX MNXR104650

14. Serine O-acetyltransferase, EC 2.3.1.30
   Acetyl-CoA + L-Serine <-> O-Acetyl-L-serine + CoA  (cytosol)
   Genes: k141_13_51 or k141_53_131 or k141_64_284
   Rhea 24560, 24561; KEGG R00586; MetaNetX MNXR104275

15. Cysteine synthase  Thiosulfate, EC 2.5.1.47, 2.5.1.49, 4.2.99.8
   O-Acetyl-L-serine + Reduced thioredoxin + Thiosulfate -> Acetate + L-Cysteine + H+ + Sulfite + Oxidized thioredoxin  (cytosol)
   Genes: k141_1_32 or k141_63_15
   KEGG R04859; MetaNetX MNXR95636

16. O-acetyl-L-serine sulfhydrylase, EC 2.5.1.47
   O-Acetyl-L-serine + Thiosulfate -> Acetate + S-Sulfo-L-cysteine  (cytosol)
   Genes: k141_1_32 or k141_71_4
   Rhea 30891, 30892; KEGG R03132; MetaNetX MNXR95415

17. S-sulfo-L-cysteine sulfite lyase
   2 Reduced glutathione + S-Sulfo-L-cysteine -> L-Cysteine + Oxidized glutathione + H+ + Sulfite  (cytosol)
   MetaNetX MNXR104299

Subsystem: Cysteine Metabolism